A KEGG organism pathway
Organism: Corynebacterium diphtheriae VA01 (Prokaryotes > Bacteria > Actinomycetota > Corynebacterium)
Projected from a reference pathway through KEGG orthologs, so not all of it need apply to this organism.
Only part of this genome's gene assignments is listed here.

## Reaction sequence 1
1. Pyruvate => (S)-2-Acetolactate. (S)-2-Acetolactate + CO2 <=> 2 Pyruvate (R00226, EC 2.2.1.6). Catalysed by acetolactate synthase I/II/III large subunit: ilvB (CDVA01_0971); acetolactate synthase I/III small subunit: ilvN (CDVA01_0972).
2. (S)-2-Acetolactate <=> 3-Hydroxy-3-methyl-2-oxobutanoic acid (R05071, EC 1.1.1.86). Catalysed by ketol-acid reductoisomerase: ilvC (CDVA01_0973).
3. 3-Hydroxy-3-methyl-2-oxobutanoic acid => (R)-2,3-Dihydroxy-3-methylbutanoate. (R)-2,3-Dihydroxy-3-methylbutanoate + NADP+ <=> 3-Hydroxy-3-methyl-2-oxobutanoic acid + NADPH + H+ (R04440, EC 1.1.1.86). Catalysed by ketol-acid reductoisomerase: ilvC.
- Alternative to steps 2-3: (S)-2-Acetolactate => (R)-2,3-Dihydroxy-3-methylbutanoate. (R)-2,3-Dihydroxy-3-methylbutanoate + NADP+ <=> (S)-2-Acetolactate + NADPH + H+ (R04439, EC 1.1.1.86). Catalysed by ketol-acid reductoisomerase: ilvC.
4. (R)-2,3-Dihydroxy-3-methylbutanoate => 3-Methyl-2-oxobutanoic acid. (R)-2,3-Dihydroxy-3-methylbutanoate <=> 3-Methyl-2-oxobutanoic acid + H2O (R04441, EC 4.2.1.9). Catalysed by dihydroxy-acid dehydratase: ilvD (CDVA01_0969).
5. 3-Methyl-2-oxobutanoic acid <=> L-Valine. L-Valine + 2-Oxoglutarate <=> 3-Methyl-2-oxobutanoic acid + L-Glutamate (R01214, EC 2.6.1.42). Catalysed by branched-chain amino acid aminotransferase: ilvE (CDVA01_1509).
6. New starting compound: 2-Oxobutanoate => (S)-2-Aceto-2-hydroxybutanoate. Pyruvate + 2-Oxobutanoate <=> (S)-2-Aceto-2-hydroxybutanoate + CO2 (R08648, EC 2.2.1.6). Catalysed by acetolactate synthase I/II/III large subunit: ilvB; acetolactate synthase I/III small subunit: ilvN.
7. (S)-2-Aceto-2-hydroxybutanoate <=> (R)-3-Hydroxy-3-methyl-2-oxopentanoate (R05069, EC 1.1.1.86). Catalysed by ketol-acid reductoisomerase: ilvC.
8. (R)-3-Hydroxy-3-methyl-2-oxopentanoate => (R)-2,3-Dihydroxy-3-methylpentanoate. (R)-2,3-Dihydroxy-3-methylpentanoate + NADP+ <=> (R)-3-Hydroxy-3-methyl-2-oxopentanoate + NADPH + H+ (R05068, EC 1.1.1.86). Catalysed by ketol-acid reductoisomerase: ilvC.
9. (R)-2,3-Dihydroxy-3-methylpentanoate => (S)-3-Methyl-2-oxopentanoic acid. (R)-2,3-Dihydroxy-3-methylpentanoate <=> (S)-3-Methyl-2-oxopentanoic acid + H2O (R05070, EC 4.2.1.9). Catalysed by dihydroxy-acid dehydratase: ilvD.
10. (S)-3-Methyl-2-oxopentanoic acid <=> L-Isoleucine. L-Isoleucine + 2-Oxoglutarate <=> (S)-3-Methyl-2-oxopentanoic acid + L-Glutamate (R02199, EC 2.6.1.42). Catalysed by branched-chain amino acid aminotransferase: ilvE.

## Reaction sequence 2
1. L-Aspartate => 4-Phospho-L-aspartate. ATP + L-Aspartate <=> ADP + 4-Phospho-L-aspartate (R00480, EC 2.7.2.4). Catalysed by aspartate kinase: lysC (CDVA01_0176).
2. 4-Phospho-L-aspartate => L-Aspartate 4-semialdehyde. L-Aspartate 4-semialdehyde + Orthophosphate + NADP+ <=> 4-Phospho-L-aspartate + NADPH + H+ (R02291, EC 1.2.1.11). Catalysed by aspartate-semialdehyde dehydrogenase: CDVA01_0179.
3. L-Aspartate 4-semialdehyde => (2S,4S)-4-Hydroxy-2,3,4,5-tetrahydrodipicolinate. L-Aspartate 4-semialdehyde + Pyruvate <=> (2S,4S)-4-Hydroxy-2,3,4,5-tetrahydrodipicolinate + H2O (R10147, EC 4.3.3.7). Catalysed by 4-hydroxy-tetrahydrodipicolinate synthase: CDVA01_0398, dapA1 (CDVA01_1347).
4. (2S,4S)-4-Hydroxy-2,3,4,5-tetrahydrodipicolinate => 2,3,4,5-Tetrahydrodipicolinate. 2,3,4,5-Tetrahydrodipicolinate + NAD+ + H2O <=> (2S,4S)-4-Hydroxy-2,3,4,5-tetrahydrodipicolinate + NADH + H+ (R04198, EC 1.17.1.8). Catalysed by 4-hydroxy-tetrahydrodipicolinate reductase: dapB (CDVA01_1349). Alternatively: 2,3,4,5-Tetrahydrodipicolinate + NADP+ + H2O <=> (2S,4S)-4-Hydroxy-2,3,4,5-tetrahydrodipicolinate + NADPH + H+ (R04199, EC 1.17.1.8). Catalysed by 4-hydroxy-tetrahydrodipicolinate reductase: dapB.
5. 2,3,4,5-Tetrahydrodipicolinate => N-Succinyl-2-L-amino-6-oxoheptanedioate. Succinyl-CoA + 2,3,4,5-Tetrahydrodipicolinate + H2O <=> CoA + N-Succinyl-2-L-amino-6-oxoheptanedioate (R04365, EC 2.3.1.117). Catalysed by 2,3,4,5-tetrahydropyridine-2,6-dicarboxylate N-succinyltransferase: dapD (CDVA01_0850), CDVA01_0852.
6. N-Succinyl-2-L-amino-6-oxoheptanedioate => N-Succinyl-LL-2,6-diaminoheptanedioate. N-Succinyl-LL-2,6-diaminoheptanedioate + 2-Oxoglutarate <=> N-Succinyl-2-L-amino-6-oxoheptanedioate + L-Glutamate (R04475, EC 2.6.1.17). Catalysed by acetylornithine/N-succinyldiaminopimelate aminotransferase: argD (CDVA01_1042); N-succinyldiaminopimelate aminotransferase: CDVA01_0654.
7. N-Succinyl-LL-2,6-diaminoheptanedioate => LL-2,6-Diaminoheptanedioate. N-Succinyl-LL-2,6-diaminoheptanedioate + H2O <=> Succinate + LL-2,6-Diaminoheptanedioate (R02734, EC 3.5.1.18). Catalysed by succinyl-diaminopimelate desuccinylase: dapE (CDVA01_0853).
8. LL-2,6-Diaminoheptanedioate <=> meso-2,6-Diaminoheptanedioate (R02735, EC 5.1.1.7). Catalysed by diaminopimelate epimerase: dapF (CDVA01_1325).
9. meso-2,6-Diaminoheptanedioate => L-Lysine. meso-2,6-Diaminoheptanedioate <=> L-Lysine + CO2 (R00451, EC 4.1.1.20). Catalysed by diaminopimelate decarboxylase: lysA (CDVA01_0906).

## Reaction sequence 3
1. 5-Phospho-alpha-D-ribose 1-diphosphate => 1-(5-Phospho-D-ribosyl)-ATP. 1-(5-Phospho-D-ribosyl)-ATP + Diphosphate <=> ATP + 5-Phospho-alpha-D-ribose 1-diphosphate (R01071, EC 2.4.2.17). Catalysed by ATP phosphoribosyltransferase: hisG (CDVA01_1126).
2. 1-(5-Phospho-D-ribosyl)-ATP => Phosphoribosyl-AMP. 1-(5-Phospho-D-ribosyl)-ATP + H2O <=> Phosphoribosyl-AMP + Diphosphate (R04035, EC 3.6.1.31). Catalysed by phosphoribosyl-ATP pyrophosphohydrolase: hisE (CDVA01_1127).
3. Phosphoribosyl-AMP => 5-(5-Phospho-D-ribosylaminoformimino)-1-(5-phosphoribosyl)-imidazole-4-carboxamide. Phosphoribosyl-AMP + H2O <=> 5-(5-Phospho-D-ribosylaminoformimino)-1-(5-phosphoribosyl)-imidazole-4-carboxamide (R04037, EC 3.5.4.19). Catalysed by phosphoribosyl-AMP cyclohydrolase: hisI (CDVA01_1432).
4. 5-(5-Phospho-D-ribosylaminoformimino)-1-(5-phosphoribosyl)-imidazole-4-carboxamide <=> N-(5'-Phospho-D-1'-ribulosylformimino)-5-amino-1-(5''-phospho-D-ribosyl)-4-imidazolecarboxamide (R04640, EC 5.3.1.16). Catalysed by phosphoribosyl isomerase A: hisA (CDVA01_1435).
5. N-(5'-Phospho-D-1'-ribulosylformimino)-5-amino-1-(5''-phospho-D-ribosyl)-4-imidazolecarboxamide => D-erythro-1-(Imidazol-4-yl)glycerol 3-phosphate. N-(5'-Phospho-D-1'-ribulosylformimino)-5-amino-1-(5''-phospho-D-ribosyl)-4-imidazolecarboxamide + L-Glutamine <=> D-erythro-1-(Imidazol-4-yl)glycerol 3-phosphate + 1-(5'-Phosphoribosyl)-5-amino-4-imidazolecarboxamide + L-Glutamate (R04558, EC 4.3.2.10). Catalysed by imidazole glycerol-phosphate synthase subunit HisF: hisF (CDVA01_1433); imidazole glycerol-phosphate synthase subunit HisH: hisH (CDVA01_1436).
6. D-erythro-1-(Imidazol-4-yl)glycerol 3-phosphate => 3-(Imidazol-4-yl)-2-oxopropyl phosphate. D-erythro-1-(Imidazol-4-yl)glycerol 3-phosphate <=> 3-(Imidazol-4-yl)-2-oxopropyl phosphate + H2O (R03457, EC 4.2.1.19). Catalysed by imidazoleglycerol-phosphate dehydratase: hisB (CDVA01_1439).
7. 3-(Imidazol-4-yl)-2-oxopropyl phosphate => L-Histidinol phosphate. L-Histidinol phosphate + 2-Oxoglutarate <=> 3-(Imidazol-4-yl)-2-oxopropyl phosphate + L-Glutamate (R03243, EC 2.6.1.9). Catalysed by histidinol-phosphate aminotransferase: CDVA01_0133, hisC (CDVA01_1440), CDVA01_1541.
8. L-Histidinol phosphate => L-Histidinol. L-Histidinol phosphate + H2O <=> L-Histidinol + Orthophosphate (R03013, EC 3.1.3.15). Catalysed by histidinol-phosphatase: hisN (CDVA01_0626).
9. L-Histidinol => L-Histidinal. L-Histidinol + NAD+ <=> L-Histidinal + NADH + H+ (R03012, EC 1.1.1.23). Catalysed by histidinol dehydrogenase: hisD (CDVA01_1441).
10. L-Histidinal => L-Histidine. L-Histidinal + H2O + NAD+ <=> L-Histidine + NADH + H+ (R01163, EC 1.1.1.23). Catalysed by histidinol dehydrogenase: hisD.

## Reaction sequence 4 (genes listed for only part of it)
1. Phosphoenolpyruvate + D-Erythrose 4-phosphate => 2-Dehydro-3-deoxy-D-arabino-heptonate 7-phosphate. Phosphoenolpyruvate + D-Erythrose 4-phosphate + H2O <=> 2-Dehydro-3-deoxy-D-arabino-heptonate 7-phosphate + Orthophosphate (R01826, EC 2.5.1.54). Catalysed by 3-deoxy-7-phosphoheptulonate synthase: aroG (CDVA01_1489).
2. 2-Dehydro-3-deoxy-D-arabino-heptonate 7-phosphate => 3-Dehydroquinate. 2-Dehydro-3-deoxy-D-arabino-heptonate 7-phosphate <=> 3-Dehydroquinate + Orthophosphate (R03083, EC 4.2.3.4). Catalysed by 3-dehydroquinate synthase: aroB (CDVA01_1210).
3. 3-Dehydroquinate => 3-Dehydroshikimate. 3-Dehydroquinate <=> 3-Dehydroshikimate + H2O (R03084, EC 4.2.1.10). Catalysed by 3-dehydroquinate dehydratase II: aroD (CDVA01_1209).
4. 3-Dehydroshikimate => Shikimate. Reaction R02413.
5. Shikimate => Shikimate 3-phosphate. ATP + Shikimate <=> ADP + Shikimate 3-phosphate (R02412, EC 2.7.1.71). Catalysed by shikimate kinase: aroK (CDVA01_1211).
6. Shikimate 3-phosphate => 5-O-(1-Carboxyvinyl)-3-phosphoshikimate. Phosphoenolpyruvate + Shikimate 3-phosphate <=> Orthophosphate + 5-O-(1-Carboxyvinyl)-3-phosphoshikimate (R03460, EC 2.5.1.19). Catalysed by 3-phosphoshikimate 1-carboxyvinyltransferase: aroA (CDVA01_0592).
7. 5-O-(1-Carboxyvinyl)-3-phosphoshikimate => Chorismate. 5-O-(1-Carboxyvinyl)-3-phosphoshikimate <=> Chorismate + Orthophosphate (R01714, EC 4.2.3.5). Catalysed by chorismate synthase: aroC (CDVA01_1212).

## Reaction sequence 5
1. Chorismate => Anthranilate. Chorismate + Ammonia <=> Anthranilate + Pyruvate + H2O (R00985, EC 4.1.3.27). Catalysed by anthranilate synthase component I: trpE3 (CDVA01_2168); anthranilate synthase component II: trpG (CDVA01_2169). Alternatively: Chorismate + L-Glutamine <=> Anthranilate + Pyruvate + L-Glutamate (R00986, EC 4.1.3.27). Catalysed by anthranilate synthase component I: trpE3; anthranilate synthase component II: trpG.
2. Anthranilate => N-(5-Phospho-D-ribosyl)anthranilate. N-(5-Phospho-D-ribosyl)anthranilate + Diphosphate <=> Anthranilate + 5-Phospho-alpha-D-ribose 1-diphosphate (R01073, EC 2.4.2.18). Catalysed by anthranilate phosphoribosyltransferase: trpD (CDVA01_2170).
3. N-(5-Phospho-D-ribosyl)anthranilate <=> 1-(2-Carboxyphenylamino)-1-deoxy-D-ribulose 5-phosphate (R03509, EC 5.3.1.24). Catalysed by indole-3-glycerol phosphate synthase / phosphoribosylanthranilate isomerase: trpC1 (CDVA01_2171); phosphoribosyl isomerase A: hisA.
4. 1-(2-Carboxyphenylamino)-1-deoxy-D-ribulose 5-phosphate => Indoleglycerol phosphate. 1-(2-Carboxyphenylamino)-1-deoxy-D-ribulose 5-phosphate <=> Indoleglycerol phosphate + CO2 + H2O (R03508, EC 4.1.1.48). Catalysed by indole-3-glycerol phosphate synthase: trpC2 (CDVA01_1430); indole-3-glycerol phosphate synthase / phosphoribosylanthranilate isomerase: trpC1.
5. Indoleglycerol phosphate => L-Tryptophan. L-Serine + Indoleglycerol phosphate <=> L-Tryptophan + D-Glyceraldehyde 3-phosphate + H2O (R02722, EC 4.2.1.20). Catalysed by tryptophan synthase alpha chain: trpA (CDVA01_2176); tryptophan synthase beta chain: trpB1 (CDVA01_2166), trpB2 (CDVA01_2175).

## Reaction sequence 6
1. Glycerone phosphate <=> D-Glyceraldehyde 3-phosphate. D-Glyceraldehyde 3-phosphate <=> Glycerone phosphate (R01015, EC 5.3.1.1). Catalysed by triosephosphate isomerase (TIM): tpi (CDVA01_1177).
2. D-Glyceraldehyde 3-phosphate <=> 3-Phospho-D-glyceroyl phosphate. D-Glyceraldehyde 3-phosphate + Orthophosphate + NAD+ <=> 3-Phospho-D-glyceroyl phosphate + NADH + H+ (R01061, EC 1.2.1.12). Catalysed by glyceraldehyde 3-phosphate dehydrogenase (phosphorylating): gapB (CDVA01_0768), gapA (CDVA01_1179).
3. 3-Phospho-D-glyceroyl phosphate <=> 3-Phospho-D-glycerate. ATP + 3-Phospho-D-glycerate <=> ADP + 3-Phospho-D-glyceroyl phosphate (R01512, EC 2.7.2.3). Catalysed by phosphoglycerate kinase: pgk (CDVA01_1178).
4. 3-Phospho-D-glycerate <=> 2-Phospho-D-glycerate. 2-Phospho-D-glycerate <=> 3-Phospho-D-glycerate (R01518, EC 5.4.2.11). Catalysed by 2,3-bisphosphoglycerate-dependent phosphoglycerate mutase: gpmA (CDVA01_0282).
5. 2-Phospho-D-glycerate <=> Phosphoenolpyruvate. 2-Phospho-D-glycerate <=> Phosphoenolpyruvate + H2O (R00658, EC 4.2.1.11). Catalysed by enolase 1/2/3: eno (CDVA01_0791).
6. Phosphoenolpyruvate => Pyruvate. ATP + Pyruvate <=> ADP + Phosphoenolpyruvate (R00200, EC 2.7.1.40). Catalysed by pyruvate kinase: pyk (CDVA01_1428).

## Reaction sequence 7
1. L-Aspartate => 4-Phospho-L-aspartate. Reaction R00480 (lysC), as in step 1 of reaction sequence 2.
2. 4-Phospho-L-aspartate => L-Aspartate 4-semialdehyde. Reaction R02291 (CDVA01_0179), as in step 2 of reaction sequence 2.
3. L-Aspartate 4-semialdehyde => L-Homoserine. L-Homoserine + NAD+ <=> L-Aspartate 4-semialdehyde + NADH + H+ (R01773, EC 1.1.1.3). Catalysed by homoserine dehydrogenase: hom (CDVA01_0907). Alternatively: L-Homoserine + NADP+ <=> L-Aspartate 4-semialdehyde + NADPH + H+ (R01775, EC 1.1.1.3). Catalysed by homoserine dehydrogenase: hom.
4. L-Homoserine => O-Phospho-L-homoserine. ATP + L-Homoserine <=> ADP + O-Phospho-L-homoserine (R01771, EC 2.7.1.39). Catalysed by homoserine kinase: thrB (CDVA01_0908).
5. O-Phospho-L-homoserine => L-Threonine. O-Phospho-L-homoserine + H2O <=> L-Threonine + Orthophosphate (R01466, EC 4.2.3.1). Catalysed by threonine synthase: thrC (CDVA01_1525).

## Reaction sequence 8
1. L-Glutamate => N-Acetyl-L-glutamate. Acetyl-CoA + L-Glutamate <=> CoA + N-Acetyl-L-glutamate (R00259, EC 2.3.1.1). Catalysed by glutamate N-acetyltransferase / amino-acid N-acetyltransferase: argJ (CDVA01_1040); N-acetylglutamate synthase: CDVA01_1872.
2. N-Acetyl-L-glutamate => N-Acetyl-L-glutamate 5-phosphate. ATP + N-Acetyl-L-glutamate <=> ADP + N-Acetyl-L-glutamate 5-phosphate (R02649, EC 2.7.2.8). Catalysed by acetylglutamate kinase: argB (CDVA01_1041).
3. N-Acetyl-L-glutamate 5-phosphate => N-Acetyl-L-glutamate 5-semialdehyde. N-Acetyl-L-glutamate 5-semialdehyde + Orthophosphate + NADP+ <=> N-Acetyl-L-glutamate 5-phosphate + NADPH + H+ (R03443, EC 1.2.1.38). Catalysed by N-acetyl-gamma-glutamyl-phosphate reductase: CDVA01_1039.
4. N-Acetyl-L-glutamate 5-semialdehyde => N-Acetylornithine. N-Acetylornithine + 2-Oxoglutarate <=> N-Acetyl-L-glutamate 5-semialdehyde + L-Glutamate (R02283, EC 2.6.1.11). Catalysed by acetylornithine/N-succinyldiaminopimelate aminotransferase: argD.
5. N-Acetylornithine => L-Ornithine. N-Acetylornithine + L-Glutamate <=> L-Ornithine + N-Acetyl-L-glutamate (R02282, EC 2.3.1.35). Catalysed by glutamate N-acetyltransferase / amino-acid N-acetyltransferase: argJ.

## Reaction sequence 9
1. D-Fructose 6-phosphate + D-Glyceraldehyde 3-phosphate <=> D-Erythrose 4-phosphate + D-Xylulose 5-phosphate (R01067, EC 2.2.1.1). Catalysed by transketolase: tkt (CDVA01_1171).
2. D-Erythrose 4-phosphate + D-Fructose 6-phosphate <=> Sedoheptulose 7-phosphate + D-Glyceraldehyde 3-phosphate. Sedoheptulose 7-phosphate + D-Glyceraldehyde 3-phosphate <=> D-Erythrose 4-phosphate + D-Fructose 6-phosphate (R08575, EC 2.2.1.2). Catalysed by transaldolase: tal (CDVA01_1172).
3. Sedoheptulose 7-phosphate + D-Glyceraldehyde 3-phosphate <=> D-Ribose 5-phosphate + D-Xylulose 5-phosphate (R01641, EC 2.2.1.1). Catalysed by transketolase: tkt.
4. D-Xylulose 5-phosphate <=> D-Ribulose 5-phosphate. D-Ribulose 5-phosphate <=> D-Xylulose 5-phosphate (R01529, EC 5.1.3.1). Catalysed by ribulose-phosphate 3-epimerase: rpe (CDVA01_1189).
5. D-Ribulose 5-phosphate <=> D-Ribose 5-phosphate. D-Ribose 5-phosphate <=> D-Ribulose 5-phosphate (R01056, EC 5.3.1.6). Catalysed by ribose 5-phosphate isomerase B: rpi (CDVA01_1668).

## Reaction sequence 10
1. 3-Phospho-D-glycerate <=> 3-Phosphonooxypyruvate. 3-Phospho-D-glycerate + NAD+ <=> 3-Phosphonooxypyruvate + NADH + H+ (R01513, EC 1.1.1.95). Catalysed by D-3-phosphoglycerate dehydrogenase / 2-oxoglutarate reductase: serA (CDVA01_0977).
2. 3-Phosphonooxypyruvate <=> O-Phospho-L-serine. O-Phospho-L-serine + 2-Oxoglutarate <=> 3-Phosphonooxypyruvate + L-Glutamate (R04173, EC 2.6.1.52). Catalysed by phosphoserine aminotransferase: serC (CDVA01_0670).
3. O-Phospho-L-serine => L-Serine. O-Phospho-L-serine + H2O <=> L-Serine + Orthophosphate (R00582, EC 3.1.3.3). Catalysed by phosphoserine phosphatase: serB (CDVA01_1710).

## Reaction sequence 11
1. Oxaloacetate + Acetyl-CoA => Citrate. Citrate + CoA <=> Acetyl-CoA + H2O + Oxaloacetate (R00351, EC 2.3.3.1). Catalysed by citrate synthase: gltA (CDVA01_0671).
2. Citrate => Isocitrate. Citrate <=> cis-Aconitate + H2O (R01325, EC 4.2.1.3). Catalysed by aconitate hydratase: acn (CDVA01_1153). Then: Isocitrate <=> cis-Aconitate + H2O (R01900, EC 4.2.1.3). Catalysed by aconitate hydratase: acn. Alternatively: Citrate <=> Isocitrate (R01324, EC 4.2.1.3). Catalysed by aconitate hydratase: acn.
3. Isocitrate => 2-Oxoglutarate. Isocitrate + NADP+ <=> Oxalosuccinate + NADPH + H+ (R01899, EC 1.1.1.42). Catalysed by isocitrate dehydrogenase: icd (CDVA01_0519). Then: Oxalosuccinate <=> 2-Oxoglutarate + CO2 (R00268, EC 1.1.1.42). Catalysed by isocitrate dehydrogenase: icd. Alternatively: Isocitrate + NADP+ <=> 2-Oxoglutarate + CO2 + NADPH + H+ (R00267, EC 1.1.1.42). Catalysed by isocitrate dehydrogenase: icd.

## Reaction sequence 12
1. L-Glutamate => L-Glutamyl 5-phosphate. ATP + L-Glutamate <=> ADP + L-Glutamyl 5-phosphate (R00239, EC 2.7.2.11). Catalysed by glutamate 5-kinase: proB (CDVA01_1636).
2. L-Glutamyl 5-phosphate => L-Glutamate 5-semialdehyde. L-Glutamate 5-semialdehyde + Orthophosphate + NADP+ <=> L-Glutamyl 5-phosphate + NADPH + H+ (R03313, EC 1.2.1.41). Catalysed by glutamate-5-semialdehyde dehydrogenase: CDVA01_1635.
3. L-Glutamate 5-semialdehyde => (S)-1-Pyrroline-5-carboxylate. L-Glutamate 5-semialdehyde <=> (S)-1-Pyrroline-5-carboxylate + H2O (R03314). Non-enzymatic.
4. (S)-1-Pyrroline-5-carboxylate => L-Proline. L-Proline + NADP+ <=> (S)-1-Pyrroline-5-carboxylate + NADPH + H+ (R01251, EC 1.5.1.2). Catalysed by pyrroline-5-carboxylate reductase: proC (CDVA01_0288).

## Reaction sequence 13
1. Carbamoyl phosphate + L-Ornithine => L-Citrulline. Carbamoyl phosphate + L-Ornithine <=> Orthophosphate + L-Citrulline (R01398, EC 2.1.3.3). Catalysed by ornithine carbamoyltransferase: argF (CDVA01_1043).
2. L-Citrulline + L-Aspartate => N-(L-Arginino)succinate. ATP + L-Citrulline + L-Aspartate <=> AMP + Diphosphate + N-(L-Arginino)succinate (R01954, EC 6.3.4.5). Catalysed by argininosuccinate synthase: argG (CDVA01_1045).
3. N-(L-Arginino)succinate => L-Arginine + Fumarate. N-(L-Arginino)succinate <=> Fumarate + L-Arginine (R01086, EC 4.3.2.1). Catalysed by argininosuccinate lyase: argH (CDVA01_1046).

## Reaction sequence 14
1. L-Serine => O-Acetyl-L-serine. L-Serine + Acetyl-CoA <=> O-Acetyl-L-serine + CoA (R00586, EC 2.3.1.30). Catalysed by serine O-acetyltransferase: CDVA01_1737.
2. O-Acetyl-L-serine + Hydrogen sulfide => L-Cysteine. O-Acetyl-L-serine + Hydrogen sulfide <=> L-Cysteine + Acetate (R00897, EC 2.5.1.47). Catalysed by cysteine synthase: cysK (CDVA01_1736).

## Reaction sequence 15 (genes listed for only part of it)
1. L-Aspartate => 4-Phospho-L-aspartate. Reaction R00480 (lysC), as in step 1 of reaction sequence 2.
2. 4-Phospho-L-aspartate => L-Aspartate 4-semialdehyde. Reaction R02291 (CDVA01_0179), as in step 2 of reaction sequence 2.
3. L-Aspartate 4-semialdehyde => L-Homoserine. Reaction R01773 (hom), as in step 3 of reaction sequence 7. Alternatively: Reaction R01775 (hom), as in step 3 of reaction sequence 7.
4. L-Homoserine => O-Succinyl-L-homoserine. Succinyl-CoA + L-Homoserine <=> CoA + O-Succinyl-L-homoserine (R01777, EC 2.3.1.46). Catalysed by homoserine O-acetyltransferase/O-succinyltransferase: metX (CDVA01_0511).
5. O-Succinyl-L-homoserine => L-Cystathionine. Reaction R03260.
6. From the product of step 3: L-Homoserine => O-Phospho-L-homoserine. Reaction R01771 (thrB), as in step 4 of reaction sequence 7.
7. O-Phospho-L-homoserine => L-Cystathionine. Reaction R13363.
8. L-Cystathionine => L-Homocysteine. L-Cystathionine + H2O <=> L-Homocysteine + Ammonia + Pyruvate (R01286, EC 4.4.1.13). Catalysed by cysteine-S-conjugate beta-lyase: aecD (CDVA01_1597).
9. L-Homocysteine => L-Methionine. 5-Methyltetrahydrofolate + L-Homocysteine <=> Tetrahydrofolate + L-Methionine (R00946, EC 2.1.1.13). Catalysed by 5-methyltetrahydrofolate--homocysteine methyltransferase: metH (CDVA01_1129).

## Reaction sequence 16
1. Chorismate <=> Prephenate (R01715, EC 5.4.99.5). Catalysed by chorismate mutase: CDVA01_0714.
2. Prephenate => Phenylpyruvate. Prephenate <=> Phenylpyruvate + H2O + CO2 (R01373, EC 4.2.1.51). Catalysed by prephenate dehydratase: pheA (CDVA01_2052).
3. Phenylpyruvate => L-Phenylalanine. L-Phenylalanine + 2-Oxoglutarate <=> Phenylpyruvate + L-Glutamate (R00694, EC 2.6.1.9). Catalysed by histidinol-phosphate aminotransferase: CDVA01_0133, hisC, CDVA01_1541.

## Reaction sequence 17
1. Chorismate => Prephenate. Reaction R01715 (CDVA01_0714), as in step 1 of reaction sequence 16.
2. Prephenate => 3-(4-Hydroxyphenyl)pyruvate. Prephenate + NAD+ <=> 3-(4-Hydroxyphenyl)pyruvate + CO2 + NADH + H+ (R01728, EC 1.3.1.12). Catalysed by prephenate dehydrogenase: tyrA (CDVA01_0148).
3. 3-(4-Hydroxyphenyl)pyruvate => L-Tyrosine. L-Tyrosine + 2-Oxoglutarate <=> 3-(4-Hydroxyphenyl)pyruvate + L-Glutamate (R00734, EC 2.6.1.9). Catalysed by histidinol-phosphate aminotransferase: CDVA01_0133, hisC, CDVA01_1541.

## Reaction sequence 18 (genes listed for only part of it)
1. Pyruvate => (R)-2-Methylmalate. Reaction R07399.
2. (R)-2-Methylmalate => 2-Methylmaleate. (R)-2-Methylmalate <=> 2-Methylmaleate + H2O (R03896, EC 4.2.1.35). Catalysed by 3-isopropylmalate/(R)-2-methylmalate dehydratase large subunit: leuC (CDVA01_1000); 3-isopropylmalate/(R)-2-methylmalate dehydratase small subunit: leuD (CDVA01_1001).
3. 2-Methylmaleate => D-erythro-3-Methylmalate. 2-Methylmaleate + H2O <=> D-erythro-3-Methylmalate (R03898, EC 4.2.1.35). Catalysed by 3-isopropylmalate/(R)-2-methylmalate dehydratase large subunit: leuC; 3-isopropylmalate/(R)-2-methylmalate dehydratase small subunit: leuD.
4. D-erythro-3-Methylmalate => 2-Oxobutanoate. 2-Oxobutanoate + CO2 + NADH + H+ <=> D-erythro-3-Methylmalate + NAD+ (R00994, EC 1.1.1.85). Catalysed by 3-isopropylmalate dehydrogenase: leuB (CDVA01_0978).

## Reaction sequence 19 (genes listed for only part of it)
1. D-Ribulose 5-phosphate + Formaldehyde <=> D-arabino-Hex-3-ulose 6-phosphate. Reaction R05338.
2. D-arabino-Hex-3-ulose 6-phosphate <=> D-Fructose 6-phosphate. Reaction R05339.
3. D-Fructose 6-phosphate <=> D-Fructose 1,6-bisphosphate. ATP + D-Fructose 6-phosphate <=> ADP + D-Fructose 1,6-bisphosphate (R00756, EC 2.7.1.11). Catalysed by ATP-dependent phosphofructokinase / diphosphate-dependent phosphofructokinase: pfkA (CDVA01_0961).
4. D-Fructose 1,6-bisphosphate <=> D-Glyceraldehyde 3-phosphate. D-Fructose 1,6-bisphosphate <=> Glycerone phosphate + D-Glyceraldehyde 3-phosphate (R01068, EC 4.1.2.13). Catalysed by fructose-bisphosphate aldolase, class II: fda (CDVA01_1913).

## Further reactions
- L-Threonine => 2-Oxobutanoate. L-Threonine <=> 2-Oxobutanoate + Ammonia (R00996, EC 4.3.1.19). Catalysed by threonine dehydratase: ilvA (CDVA01_1453).
- L-Methionine => S-Adenosyl-L-methionine. Orthophosphate + Diphosphate + S-Adenosyl-L-methionine <=> ATP + L-Methionine + H2O (R00177, EC 2.5.1.6). Catalysed by S-adenosylmethionine synthetase: metK (CDVA01_1194).
- S-Adenosyl-L-homocysteine => S-Ribosyl-L-homocysteine. S-Adenosyl-L-homocysteine + H2O <=> S-Ribosyl-L-homocysteine + Adenine (R00194, EC 3.2.2.9). Catalysed by adenosylhomocysteine nucleosidase: CDVA01_1950.
- L-Arogenate => L-Phenylalanine. L-Arogenate <=> L-Phenylalanine + H2O + CO2 (R00691, EC 4.2.1.51). Catalysed by prephenate dehydratase: pheA.
- D-Ribose 5-phosphate => 5-Phospho-alpha-D-ribose 1-diphosphate. ATP + D-Ribose 5-phosphate <=> AMP + 5-Phospho-alpha-D-ribose 1-diphosphate (R01049, EC 2.7.6.1). Catalysed by ribose-phosphate pyrophosphokinase: prsA (CDVA01_0777).
- Pyruvate => Oxaloacetate. ATP + Pyruvate + HCO3- <=> ADP + Orthophosphate + Oxaloacetate (R00344, EC 6.4.1.1). Catalysed by pyruvate carboxylase: pyc (CDVA01_0534).
- 3-Methyl-2-oxobutanoic acid => alpha-Isopropylmalate. alpha-Isopropylmalate + CoA <=> Acetyl-CoA + 3-Methyl-2-oxobutanoic acid + H2O (R01213, EC 2.3.3.13). Catalysed by 2-isopropylmalate synthase: leuA (CDVA01_0167).
- alpha-Isopropylmalate => (2R,3S)-3-Isopropylmalate. (2R,3S)-3-Isopropylmalate <=> alpha-Isopropylmalate (R10170, EC 4.2.1.33). Catalysed by 3-isopropylmalate/(R)-2-methylmalate dehydratase large subunit: leuC; 3-isopropylmalate/(R)-2-methylmalate dehydratase small subunit: leuD.
- (2R,3S)-3-Isopropylmalate => 4-Methyl-2-oxopentanoate. (2R,3S)-3-Isopropylmalate + NAD+ <=> 4-Methyl-2-oxopentanoate + CO2 + NADH + H+ (R10052, EC 1.1.1.85). Catalysed by 3-isopropylmalate dehydrogenase: leuB.
- L-Aspartate => L-Asparagine. ATP + L-Aspartate + L-Glutamine + H2O <=> AMP + Diphosphate + L-Asparagine + L-Glutamate (R00578, EC 6.3.5.4). Catalysed by asparagine synthase (glutamine-hydrolysing): ltsA (CDVA01_1503).
- L-Glutamate => L-Glutamine. ATP + L-Glutamate + Ammonia <=> ADP + Orthophosphate + L-Glutamine (R00253, EC 6.3.1.2). Catalysed by glutamine synthetase: glnA1 (CDVA01_1517), glnA2 (CDVA01_1530).
- Glycine <=> L-Serine. 5,10-Methylenetetrahydrofolate + Glycine + H2O <=> Tetrahydrofolate + L-Serine (R00945, EC 2.1.2.1). Catalysed by glycine hydroxymethyltransferase: glyA (CDVA01_0805).
- L-Serine => Pyruvate. L-Serine <=> Pyruvate + Ammonia (R00220, EC 4.3.1.17, 4.3.1.19). Catalysed by L-serine dehydratase: sdaA (CDVA01_0379), sdaB (CDVA01_1226); threonine dehydratase: ilvA.
- 2-Oxoglutarate <=> L-Glutamate. L-Alanine + 2-Oxoglutarate <=> Pyruvate + L-Glutamate (R00258, EC 2.6.1.2). Catalysed by alanine-synthesizing transaminase: alaT (CDVA01_1955).
- (S)-1-Pyrroline-5-carboxylate => L-Proline. L-Proline + NAD+ <=> (S)-1-Pyrroline-5-carboxylate + NADH + H+ (R01248, EC 1.5.1.2). Catalysed by pyrroline-5-carboxylate reductase: proC.
- O-Phospho-L-serine => L-Cysteine. O-Phospho-L-serine + Hydrogen sulfide <=> L-Cysteine + Orthophosphate (R07274, EC 2.5.1.47). Catalysed by cysteine synthase: cysK.
- L-Histidinol => L-Histidine. L-Histidinol + 2 NAD+ + H2O <=> L-Histidine + 2 NADH + 2 H+ (R01158, EC 1.1.1.23). Catalysed by histidinol dehydrogenase: hisD.
- L-Leucine <=> 4-Methyl-2-oxopentanoate. L-Leucine + 2-Oxoglutarate <=> 4-Methyl-2-oxopentanoate + L-Glutamate (R01090, EC 2.6.1.42). Catalysed by branched-chain amino acid aminotransferase: ilvE.

This pathway is Biosynthesis of amino acids - Corynebacterium diphtheriae VA01.
KEGG pathway cdv01230
Class: Pathway map

This map presents a modular architecture of the biosynthesis pathways of twenty amino acids, which may be viewed as consisting of the core part and its extensions. The core part is the KEGG module for conversion of three-carbon compounds from glyceraldehyde-3P to pyruvate, together with the pathways around serine and glycine. This KEGG module is the most conserved one in the KEGG MODULE database and is found in almost all the completely sequenced genomes. The extensions are the pathways containing the reaction modules RM001, RM033, RM032, and RM002 for biosynthesis of branched-chain amino acids (left) and basic amino acids (bottom), and the pathways for biosynthesis of histidine and aromatic amino acids (top right). It is interesting to note that the so-called essential amino acids that cannot be synthesized in human and other organisms generally appear in these extensions. Furthermore, the bottom extension of basic amino acids appears to be most divergent containing multiple pathways for lysine biosynthesis and multiple gene sets for arginine biosynthesis.

## Modules complete in this genome
- Valine/isoleucine biosynthesis, pyruvate => valine / 2-oxobutanoate => isoleucine (M00019)
- Serine biosynthesis, glycerate-3P => serine (M00020)
- Cysteine biosynthesis, serine => cysteine (M00021)
- Shikimate pathway, phosphoenolpyruvate + erythrose-4P => chorismate (M00022)
- Tryptophan biosynthesis, chorismate => tryptophan (M00023)
- Histidine biosynthesis, PRPP => histidine (M00026)
- Ornithine biosynthesis, glutamate => ornithine (M00028)
- Citrate cycle, first carbon oxidation, oxaloacetate => 2-oxoglutarate (M00010)
- Glycolysis, core module involving three-carbon compounds (M00002)
- PRPP biosynthesis, ribose-5P => PRPP (M00005)
- Pentose phosphate pathway, non-oxidative phase, fructose-6P => ribose-5P (M00007)
- Proline biosynthesis, glutamate => proline (M00015)
- Lysine biosynthesis, succinyl-DAP pathway, aspartate => lysine (M00016)
- Threonine biosynthesis, aspartate => homoserine => threonine (M00018)
- Isoleucine biosynthesis, threonine => 2-oxobutanoate => isoleucine (M00570)
- Leucine biosynthesis, 2-oxoisovalerate => 2-oxoisocaproate (M00432)
- Arginine biosynthesis, ornithine => arginine (M00844)
